Pathway: Degradation of aromatic compounds - Arthrobacter sp. PGP41
KEGG pathway arth01220
Organism: Arthrobacter sp. PGP41 (Prokaryotes > Bacteria > Actinomycetota > Arthrobacter)
Derived from the reference map by orthology, which does not show that the pathway is active here.
Class: Pathway map

Reactions
- Catechol => 2-Hydroxymuconate semialdehyde. Catechol + Oxygen <=> 2-Hydroxymuconate semialdehyde (R00816, EC 1.13.11.2). Catalysed by catechol 2,3-dioxygenase: C3B78_00180; catechol 2,3-dioxygenase: C3B78_12015.
- 4-Methylcatechol => 2-Hydroxy-5-methyl-cis,cis-muconic semialdehyde. 4-Methylcatechol + Oxygen <=> 2-Hydroxy-5-methyl-cis,cis-muconic semialdehyde (R05295, EC 1.13.11.2). Catalysed by catechol 2,3-dioxygenase: C3B78_00180; catechol 2,3-dioxygenase: C3B78_12015.
- trans-Cinnamate => cis-3-(3-Carboxyethenyl)-3,5-cyclohexadiene-1,2-diol. trans-Cinnamate + Oxygen + NADH + H+ <=> cis-3-(3-Carboxyethenyl)-3,5-cyclohexadiene-1,2-diol + NAD+ (R06783, EC 1.14.12.19). Catalysed by 3-phenylpropionate/trans-cinnamate dioxygenase ferredoxin reductase component: C3B78_06040; 3-phenylpropionate/trans-cinnamate dioxygenase ferredoxin component: C3B78_09915.
- 2-Hydroxy-5-carboxymethylmuconate semialdehyde => 5-Carboxymethyl-2-hydroxymuconate. 2-Hydroxy-5-carboxymethylmuconate semialdehyde + NAD+ + H2O <=> 5-Carboxymethyl-2-hydroxymuconate + NADH + H+ (R04418, EC 1.2.1.60). Catalysed by 5-carboxymethyl-2-hydroxymuconic-semialdehyde dehydrogenase: hpaE (C3B78_18125).
- 2-Oxo-2,3-dihydrofuran-5-acetate => 3-Oxoadipate. 2-Oxo-2,3-dihydrofuran-5-acetate + H2O <=> 3-Oxoadipate (R02991, EC 3.1.1.24). Catalysed by 3-oxoadipate enol-lactonase: C3B78_19160.
- 3,4-Dihydroxybenzoate => 3-Carboxy-cis,cis-muconate. 3,4-Dihydroxybenzoate + Oxygen <=> 3-Carboxy-cis,cis-muconate (R01631, EC 1.13.11.3). Catalysed by protocatechuate 3,4-dioxygenase, alpha subunit: pcaG (C3B78_19170); protocatechuate 3,4-dioxygenase, beta subunit: pcaH (C3B78_19175).
- 3-Carboxy-cis,cis-muconate => 2-Carboxy-2,5-dihydro-5-oxofuran-2-acetate. 2-Carboxy-2,5-dihydro-5-oxofuran-2-acetate <=> 3-Carboxy-cis,cis-muconate (R03307, EC 5.5.1.2). Catalysed by 3-carboxy-cis,cis-muconate cycloisomerase: C3B78_19165.
- 2-Carboxy-2,5-dihydro-5-oxofuran-2-acetate => 2-Oxo-2,3-dihydrofuran-5-acetate. 2-Carboxy-2,5-dihydro-5-oxofuran-2-acetate <=> 2-Oxo-2,3-dihydrofuran-5-acetate + CO2 (R03470, EC 4.1.1.44). Catalysed by 4-carboxymuconolactone decarboxylase: pcaC (C3B78_19155).
- 4-Hydroxybenzoate => 3,4-Dihydroxybenzoate. 4-Hydroxybenzoate + Oxygen + NADPH + H+ <=> 3,4-Dihydroxybenzoate + NADP+ + H2O (R01298, EC 1.14.13.2). Catalysed by p-hydroxybenzoate 3-monooxygenase: C3B78_00155.
- 2,3-Dihydroxytoluene => 2-Hydroxy-6-keto-2,4-heptadienoate. 2,3-Dihydroxytoluene + Oxygen <=> 2-Hydroxy-6-keto-2,4-heptadienoate (R04089, EC 1.13.11.2). Catalysed by catechol 2,3-dioxygenase: C3B78_00180; catechol 2,3-dioxygenase: C3B78_12015.
- epsilon-Caprolactone => 6-Hydroxyhexanoic acid. epsilon-Caprolactone + H2O <=> 6-Hydroxyhexanoic acid (R03751, EC 3.1.1.17). Catalysed by gluconolactonase: C3B78_09595.
- 4-Hydroxyphenylacetate => 3,4-Dihydroxyphenylacetate. 4-Hydroxyphenylacetate + Oxygen + NADH + H+ <=> 3,4-Dihydroxyphenylacetate + NAD+ + H2O (R02698, EC 1.14.14.9). Catalysed by 4-hydroxyphenylacetate 3-monooxygenase: C3B78_09125.
- 3-Vinylcatechol => 2-Hydroxy-6-oxoocta-2,4,7-trienoate. 3-Vinylcatechol + Oxygen <=> 2-Hydroxy-6-oxoocta-2,4,7-trienoate (R05404, EC 1.13.11.2). Catalysed by catechol 2,3-dioxygenase: C3B78_00180; catechol 2,3-dioxygenase: C3B78_12015.
- Phenylpropanoate => cis-3-(Carboxy-ethyl)-3,5-cyclo-hexadiene-1,2-diol. Phenylpropanoate + Oxygen + NADH + H+ <=> cis-3-(Carboxy-ethyl)-3,5-cyclo-hexadiene-1,2-diol + NAD+ (R06782, EC 1.14.12.19). Catalysed by 3-phenylpropionate/trans-cinnamate dioxygenase ferredoxin reductase component: C3B78_06040; 3-phenylpropionate/trans-cinnamate dioxygenase ferredoxin component: C3B78_09915.
- 1-Hydroxymethylnaphthalene => 1-Naphthaldehyde. 1-Hydroxymethylnaphthalene + NAD+ <=> 1-Naphthaldehyde + NADH + H+ (R06917, EC 1.1.1.1). Catalysed by alcohol dehydrogenase, propanol-preferring: C3B78_11130, C3B78_14730.
- (2-Naphthyl)methanol => 2-Naphthaldehyde. (2-Naphthyl)methanol + NAD+ <=> 2-Naphthaldehyde + NADH + H+ (R06927, EC 1.1.1.1). Catalysed by alcohol dehydrogenase, propanol-preferring: C3B78_11130, C3B78_14730.
